phaeogem Ectocarpus sp6 SP: vitamin E biosynthesis (tocotrienols)
Organism: Ectocarpus
4 reactions and 6 genes.

reaction | equation | compartment | EC | gene rule | PMID
S-adenosyl-L-methionine:gamma-tocotrienol 5-O-methyltransferase | S-adenosyl-L-methionine + γ-tocotrienol -> S-adenosyl-L-homocysteine + α-tocotrienol + H+ | cytosol | - | (Ecto_sp6_S_contig214_6704_1 and Ecto_sp6_S_contig40_11670_1) or (Ecto_sp6_S_contig44_12323_1) | -
S-adenosyl-L-methionine:delta-tocotrienol 5-O-methyltransferase | S-adenosyl-L-methionine + δ-tocotrienol -> S-adenosyl-L-homocysteine + β-tocotrienol + H+ | cytosol | - | (Ecto_sp6_S_contig44_12323_1) or (Ecto_sp6_S_contig214_6704_1 and Ecto_sp6_S_contig40_11670_1) | -
geranylgeranyl-diphosphate:homogentisate geranylgeranyltransferase | geranylgeranyl diphosphate + homogentisate + H+ -> diphosphate + 2-methyl-6-geranylgeranyl-1,4-benzoquinol + CO2 | cytosol | - | Ecto_sp6_S_contig34_10145_1 and Ecto_sp6_S_contig278_8328_1 | -
S-adenosyl-L-methionine:6-geranylgeranyl-2-methylbenzene-1,4-diol C3-methyltransferase | S-adenosyl-L-methionine + 2-methyl-6-geranylgeranyl-1,4-benzoquinol -> S-adenosyl-L-homocysteine + 2,3-dimethyl-6-geranylgeranyl-1,4-benzoquinol + H+ | cytosol | - | (Ecto_sp6_S_contig214_6704_1 and Ecto_sp6_S_contig40_11670_1) or (Ecto_sp6_S_contig44_12323_1) or (Ecto_sp6_S_contig161_4650_1) | -